Biotin metabolism in Escherichia coli 09BKT078844
Subsystem of AGORA2 Escherichia coli 09BKT078844, a genome-scale metabolic model of Escherichia coli 09BKT078844, version 2.01. It holds 19 reactions and 13 genes.

reaction | equation | compartment | EC | gene rule | PMID
AOXSr: 8-amino-7-oxononanoate synthase | L-alanine + proton + Pimeloyl-CoA <-> 8-Amino-7-oxononanoate + Carbon dioxide + Coenzyme A | cytosol | 2.3.1.47 | - | -
AMAOTr: adenosylmethionine-8-amino-7-oxononanoate transaminase | 8-Amino-7-oxononanoate + S-Adenosyl-L-methionine <-> S-Adenosyl-4-methylthio-2-oxobutanoate + 7,8-Diaminononanoate | cytosol | 2.6.1.62 | 1081887.3.1030.peg | -
DBTS: dethiobiotin synthase | ATP + Carbon dioxide + 7,8-Diaminononanoate -> ADP + Dethiobiotin + 3 proton + hydrogenphosphate | cytosol | 6.3.3.3 | 1081887.3.1034.peg or 1081887.3.2160.peg | -
BTS4: Biotin synthase | S-Adenosyl-L-methionine + Dethiobiotin + Sulfur -> Biotin + 5-Deoxyadenosine + proton + L-methionine | cytosol | 2.8.1.6 | 1081887.3.1031.peg | -
BAAH: Biotin-amide amidohydrolase | Biotin amide + Water <-> Biotin + Ammonium | cytosol | - | WP_001301638.1 or BC27_RS02235 | -
BSORx: Biotin sulfoxide reductase | d-biotin d-sulfoxide + proton + Nicotinamide adenine dinucleotide - reduced -> Biotin + Water + Nicotinamide adenine dinucleotide | cytosol | 1.-.-.- | BC27_RS04380 or WP_000185340.1 | -
BSORy: Biotin sulfoxide reductase | d-biotin d-sulfoxide + proton + Nicotinamide adenine dinucleotide phosphate - reduced -> Biotin + Water + Nicotinamide adenine dinucleotide phosphate | cytosol | 1.-.-.- | BC27_RS04380 or WP_000185340.1 | -
BTNCLi: biotin-carboxyl-carrier-protein:carbon-dioxide ligase (ADP-forming) | Holocarboxylase (biotin covalent bound to Lys residue of apoC) + ATP + Bicarbonate -> ADP + Carboxybiotin-carboxyl-carrier protein + proton + hydrogenphosphate | cytosol | - | (BC27_RS05930 and BC27_RS05925 and BC27_RS02165 and unknown gene) or WP_000815575.1 | -
BTND1: Biotinidase (Biotin) | Biocytin + Water -> Biotin + L-lysine | cytosol | 3.5.1.12 | WP_001301638.1 or BC27_RS02235 | -
MALCOAMT: Malonyl-CoA methyltransferase BioC | S-Adenosyl-L-methionine + Malonyl-CoA -> S-Adenosyl-L-homocysteine + Malonyl-CoA methyl ester | cytosol | 2.1.1.197 | - | -
MALCOACD: Malonyl-CoA condensation catalyzed by FabH | proton + Malonyl-[acyl-carrier protein] + Malonyl-CoA methyl ester -> 3-ketoglutaryl-ACP methyl ester + Carbon dioxide + Coenzyme A | cytosol | - | - | -
3OAACPR1: 3-ketoacyl-ACP-reductase (FabG) | 3-ketoglutaryl-ACP methyl ester + proton + Nicotinamide adenine dinucleotide phosphate - reduced -> 3-hydroxyglutaryl-ACP methyl ester + Nicotinamide adenine dinucleotide phosphate | cytosol | - | - | -
3HACPR1: 3-hydroxyacyl-ACP-dehydratase (FabZ) | 3-hydroxyglutaryl-ACP methyl ester -> Enoylglutaryl-ACP methyl ester + Water | cytosol | - | - | -
EACPR1: Enoyl-ACP-reductase (FabI) | Enoylglutaryl-ACP methyl ester + proton + Nicotinamide adenine dinucleotide phosphate - reduced -> Glutaryl-ACP methyl ester + Nicotinamide adenine dinucleotide phosphate | cytosol | - | - | -
GACPCD: Glutaryl-ACP condensation catalyzed by FabB or FabF | Glutaryl-ACP methyl ester + proton + Malonyl-[acyl-carrier protein] -> 3-ketopimeloyl-ACP methyl ester + acyl carrier protein + Carbon dioxide | cytosol | - | - | -
3OAACPR2: 3-ketoacyl-ACP-reductase (FabG) | 3-ketopimeloyl-ACP methyl ester + proton + Nicotinamide adenine dinucleotide phosphate - reduced -> 3-hydroxypimeloyl-ACP methyl ester + Nicotinamide adenine dinucleotide phosphate | cytosol | - | - | -
3HACPR2: 3-hydroxyacyl-ACP-dehydratase (FabZ) | 3-hydroxypimeloyl-ACP methyl ester -> Enoylpimeloyl-ACP methyl ester + Water | cytosol | - | - | -
EACPR2: Enoyl-ACP-reductase (FabI) | Enoylpimeloyl-ACP methyl ester + proton + Nicotinamide adenine dinucleotide phosphate - reduced -> Nicotinamide adenine dinucleotide phosphate + Pimeloyl-ACP methyl ester | cytosol | - | - | -
PMACPME: Cleavage of ester from pimeloyl-ACP methyl ester (BioH) | Water + Pimeloyl-ACP methyl ester -> proton + methanol + Pimeloyl-ACP | cytosol | 3.1.1.85 | 1081887.3.4171_4.peg | -